staphylopine biosynthesis in an organism or community that the file does not name
Subsystem of CH (cumbof/muODE), a genome-scale metabolic model of an organism or community that the file does not name. It holds 5 reactions and 2 genes.

1. glutamine racemase (rxn00417_c0), EC 5.1.1.10, 5.1.1.1
   L-Glutamine ⇌ D-Glutamine  (cytosol)
   Genes: CP036523_1_1257 or CP036523_1_444

2. serine racemase (rxn00425_c0), EC 5.1.1.10, 5.1.1.1
   L-Serine ⇌ D-Serine  (cytosol)
   Genes: CP036523_1_1257 or CP036523_1_444

3. ornithine racemase (rxn00472_c0), EC 5.1.1.10, 5.1.1.1
   Ornithine ⇌ D-Ornithine  (cytosol)
   Genes: CP036523_1_1257 or CP036523_1_444

4. 2-Amino-3-mercaptopropionic acid racemase (rxn00652_c0), EC 5.1.1.10, 5.1.1.1
   L-Cysteine ⇌ D-Cysteine  (cytosol)
   Genes: CP036523_1_1257 or CP036523_1_444

5. amino-acid racemase (rxn05955_c0), EC 5.1.1.10, 5.1.1.1
   L-Amino acid ⇌ D-Amino acid  (cytosol)
   Genes: CP036523_1_1257 or CP036523_1_444

Genes: CP036523_1_1257, CP036523_1_444